Pathway: beta-Alanine metabolism - Enterobacter sp. Crenshaw
KEGG pathway entc00410
Organism: Enterobacter sp. Crenshaw (Prokaryotes > Bacteria > Enterobacteria > Enterobacter)
Genes are placed on KEGG's reference pathway by orthology. The organism may not use every step.
Only part of this genome's gene assignments is listed here.
Class: Metabolism > Metabolism of other amino acids

Reactions:
Propenoyl-CoA <=> 3-Hydroxypropionyl-CoA. 3-Hydroxypropionyl-CoA <=> Propenoyl-CoA + H2O (R03045, EC 4.2.1.17). Catalysed by 3-hydroxyacyl-CoA dehydrogenase / enoyl-CoA hydratase / 3-hydroxybutyryl-CoA epimerase: fadJ (NWV12_15595); 3-hydroxyacyl-CoA dehydrogenase / enoyl-CoA hydratase / 3-hydroxybutyryl-CoA epimerase / enoyl-CoA isomerase: fadB (NWV12_20970).
beta-Alanine => Pantothenate. ATP + (R)-Pantoate + beta-Alanine <=> AMP + Diphosphate + Pantothenate (R02473, EC 6.3.2.1). Catalysed by pantoate--beta-alanine ligase: panC (NWV12_03635).
L-Aspartate => beta-Alanine. L-Aspartate <=> beta-Alanine + CO2 (R00489, EC 4.1.1.11). Catalysed by aspartate 1-decarboxylase: panD (NWV12_03630).
4-Aminobutyraldehyde => 4-Aminobutanoate. 4-Aminobutyraldehyde + NAD+ + H2O <=> 4-Aminobutanoate + NADH + H+ (R02549, EC 1.2.1.19). Catalysed by aminobutyraldehyde dehydrogenase: patD (NWV12_11880).
1,3-Diaminopropane => 3-Aminopropanal. 1,3-Diaminopropane + Oxygen + H2O <=> 3-Aminopropanal + Ammonia + Hydrogen peroxide (R03139, EC 1.4.3.21). Catalysed by primary-amine oxidase: tynA (NWV12_10335).
